NAD metabolism in Escherichia coli M718
Subsystem of AGORA2 Escherichia coli M718, a genome-scale metabolic model of Escherichia coli M718, version 2.01. It holds 20 reactions and 25 genes.

1. L-aspartate oxidase (ASPO1), EC 1.4.3.16
   L-aspartate + H2O + O2 → Hydrogen peroxide + Ammonium + Oxaloacetate  (cytosol)
   Genes: WP_001094486.1 or ECJG_RS09730

2. L-aspartate oxidase (ASPO5), EC 1.4.3.16
   L-aspartate + Fumarate → H+ + Iminoaspartate + Succinate  (cytosol)

3. quinolinate synthase (QULNS), EC 4.1.99.-
   Dihydroxyacetone phosphate + Iminoaspartate → 2 H2O + phosphate + quinolinate(2-)  (cytosol)
   Genes: 656419.3.1029.peg

4. Nicotinate-Nucleotide Diphosphorylase (Carboxylating) (NNDPR), EC 2.4.2.19
   2 H+ + 5-Phospho-alpha-D-ribose 1-diphosphate + quinolinate(2-) → CO2 + Nicotinate D-ribonucleotide + Diphosphate  (cytosol)
   Genes: 656419.3.272.peg

5. Nicotinate-Nucleotide Adenylyltransferase (NNATr), EC 2.7.7.1, 2.7.7.18
   ATP + H+ + Nicotinate D-ribonucleotide → Deamino-NAD+ + Diphosphate  (cytosol)
   Genes: 656419.3.924.peg

6. NAD synthase (nh3) (NADS1), EC 6.3.1.5, 6.3.5.1
   ATP + Deamino-NAD+ + Ammonium → AMP + H+ + NAD+ + Diphosphate  (cytosol)
   Genes: 656419.3.2455.peg

7. NAD Synthase (Glutamine-Hydrolysing) (NADS2), EC 6.3.5.1
   ATP + Deamino-NAD+ + L-glutamine + H2O → AMP + L-glutamate + H+ + NAD+ + Diphosphate  (cytosol)
   Genes: WP_000970067.1

8. Nicotinate-nucleotide dimethylbenzimidazole phosphoribosyltransferase (NNDMBRT), EC 2.4.2.21
   5,6-Dimethylbenzimidazole + Nicotinate D-ribonucleotide → N1-(5-Phospho-alpha-D-ribosyl)-5,6-dimethylbenzimidazole + H+ + Nicotinate  (cytosol)
   Genes: WP_001166160.1 or ECJG_RS15220

9. NAPRTase (NAPRT), EC 2.4.2.11
   H+ + Nicotinate + 5-Phospho-alpha-D-ribose 1-diphosphate → Nicotinate D-ribonucleotide + Diphosphate  (cytosol)
   Genes: ECJG_RS18865 or WP_001307697.1

10. Nicotinate D-Ribonucleotide Phosphohydrolase (NT5C), EC 3.1.3.-, 3.1.3.5
   H2O + Nicotinate D-ribonucleotide → Nicotinate D-ribonucleoside + phosphate  (cytosol)
   Genes: ECJG_RS21305

11. nucleotide phosphatase (NP1_r), EC 2.4.2.1
   H+ + Nicotinate + alpha-D-Ribose 1-phosphate ⇌ Nicotinate D-ribonucleoside + phosphate  (cytosol)
   Genes: ECJG_RS23745 or WP_000224877.1

12. L-aspartate oxidase (ASPO6), EC 1.4.3.16
   L-aspartate + O2 → Hydrogen peroxide + H+ + Iminoaspartate  (cytosol)
   Genes: 656419.3.3373.peg

13. NAD Kinase (NADK), EC 2.7.1.23
   ATP + NAD+ → ADP + H+ + NADP+  (cytosol)
   Genes: ECJG_RS09560

14. NAD kinase (dTTP) (NADK2), EC 2.7.1.23
   dTTP + NAD+ → dTDP + H+ + NADP+  (cytosol)
   Genes: ECJG_RS09560

15. NADP phosphatase (NADPPPS), EC 3.1.3.-, 3.1.3.1, 3.1.3.2
   H2O + NADP+ → NAD+ + phosphate  (cytosol)
   Genes: WP_001302045.1

16. nicotinamide-nucleotide adenylyltransferase (NMNAT), EC 2.7.7.1, 2.7.7.18
   ATP + H+ + NMN → NAD+ + Diphosphate  (cytosol)
   Genes: ECJG_RS23715 or ECJG_RS20275

17. NMN phosphatase (NMNPH), EC 3.1.3.2
   ADP + H+ + NMN → ATP + N-Ribosylnicotinamide  (cytosol)
   Genes: ECJG_RS23715 or ECJG_RS23540

18. Purine-Nucleoside Phosphorylase (PNP), EC 2.4.2.-, 2.4.2.1
   phosphate + N-Ribosylnicotinamide ⇌ H+ + Nicotinamide + alpha-D-Ribose 1-phosphate  (cytosol)
   Genes: ECJG_RS23745 or WP_000224877.1

19. nicotinamidase (NNAM), EC 3.5.1.19
   H2O + Nicotinamide → Nicotinate + Ammonium  (cytosol)
   Genes: ECJG_RS13600

20. NAD(P) transhydrogenase (B-specific) (THD1), EC 1.6.1.1
   NAD+ + NADPH ⇌ NADH + NADP+  (cytosol)
   Genes: (WP_001120810.1 or ECJG_RS02300) or (ECJG_RS14420 or WP_000014036.1)